Cardiolipin Biosynthesis CL(16:0/16:0/22:5(4Z,7Z,10Z,13Z,16Z)/18:1(11Z)) (SMP0092498, PW093519)

Organism: Rattus norvegicus
Category: Metabolite Pathway / Metabolic

Summary
Cardiolipin (CL) is an important component of the inner mitochondrial membrane where it constitutes about 20% of the total lipid composition. It is essential for the optimal function of numerous enzymes that are involved in mitochondrial energy metabolism (Wikipedia). Cardiolipin biosynthesis occurs mainly in the mitochondria, but there also exists an alternative synthesis route for CDP-diacylglycerol that takes place in the endoplasmic reticulum. This second route may supplement this pathway. All membrane-localized enzymes are coloured dark green in the image. First, dihydroxyacetone phosphate (or glycerone phosphate) from glycolysis is used by the cytosolic enzyme glycerol-3-phosphate dehydrogenase [NAD(+)] to synthesize sn-glycerol 3-phosphate. Second, the mitochondrial outer membrane enzyme glycerol-3-phosphate acyltransferase esterifies an acyl-group to the sn-1 position of sn-glycerol 3-phosphate to form 1-acyl-sn-glycerol 3-phosphate (lysophosphatidic acid or LPA). Third, the enzyme 1-acyl-sn-glycerol-3-phosphate acyltransferase converts LPA into phosphatidic acid (PA or 1,2-diacyl-sn-glycerol 3-phosphate) by esterifying an acyl-group to the sn-2 position of the glycerol backbone. PA is then transferred to the inner mitochondrial membrane to continue cardiolipin synthesis. Fourth, magnesium-dependent phosphatidate cytidylyltransferase catalyzes the conversion of PA into CDP-diacylglycerol. Fifth, CDP-diacylglycerol--glycerol-3-phosphate 3-phosphatidyltransferase synthesizes phosphatidylglycerophosphate (PGP). Sixth, phosphatidylglycerophosphatase and protein-tyrosine phosphatase dephosphorylates PGP to form phosphatidylglycerol (PG). Last, cardiolipin synthase catalyzes the synthesis of cardiolipin by transferring a phosphatidyl group from a second CDP-diacylglycerol to PG. It requires a divalent metal cation cofactor.

Steps
1. NADH + Dihydroxyacetone phosphate + Hydrogen Ion => NAD + Glycerol 3-phosphate; enzyme: Glycerol-3-phosphate dehydrogenase [NAD(+)], cytoplasmic (Gpd1l)
2. Palmityl-CoA + Glycerol 3-phosphate => Coenzyme A + LPA(16:0/0:0); enzyme: Glycerol-3-phosphate acyltransferase 2, mitochondrial (Gpat2)
3. Palmityl-CoA + LPA(16:0/0:0) => Coenzyme A + PA(16:0/16:0); enzyme: 1-acylglycerol-3-phosphate O-acyltransferase 1
4. Transport: PA(16:0/16:0) [Mitochondrial Outer Membrane] => PA(16:0/16:0) [Mitochondrial Inner Membrane]
5. Cytidine triphosphate + PA(16:0/16:0) => Pyrophosphate + CDP-DG(16:0/16:0); enzyme: Phosphatidate cytidylyltransferase (Cds2); EC 2.7.7.41
6. Glycerol 3-phosphate + CDP-DG(16:0/16:0) => Cytidine monophosphate + PGP(16:0/16:0); enzyme: CDP-diacylglycerol--glycerol-3-phosphate 3-phosphatidyltransferase (Pgs1); EC 2.7.8.5
7. Water + PGP(16:0/16:0) => PG(16:0/16:0) + Phosphate; enzyme: Phosphatidylglycerophosphatase and protein-tyrosine phosphatase 1 (Ptpmt1)
8. PG(16:0/16:0) + CDP-DG(22:5(4Z,7Z,10Z,13Z,16Z)/18:1(11Z)) => Cytidine monophosphate + CL(16:0/16:0/22:5(4Z,7Z,10Z,13Z,16Z)/18:1(11Z)); enzyme: Cardiolipin synthase (CMP-forming) (Crls1)

Linked pathways
Glycolysis via Dihydroxyacetone phosphate

Proteins
Phosphatidate cytidylyltransferase (Cds2, G3V8W2); Phosphatidylglycerophosphatase and protein-tyrosine phosphatase 1 (Ptpmt1, G3V7B6); CDP-diacylglycerol--glycerol-3-phosphate 3-phosphatidyltransferase (Pgs1, D4A5W8); Cardiolipin synthase (CMP-forming) (Crls1, Q5U2V5); Glycerol-3-phosphate dehydrogenase [NAD(+)] (Gpd1l, D3ZAP9); Glycerol-3-phosphate acyltransferase 2, mitochondrial (Gpat2, D3ZI76); 1-acylglycerol-3-phosphate O-acyltransferase 1

Metabolites
CDP-DG(16:0/16:0); CDP-DG(22:5(4Z,7Z,10Z,13Z,16Z)/18:1(11Z)); CL(16:0/16:0/22:5(4Z,7Z,10Z,13Z,16Z)/18:1(11Z)); Coenzyme A; Cytidine monophosphate; Cytidine triphosphate; Dihydroxyacetone phosphate; Glycerol 3-phosphate; Hydrogen Ion; LPA(16:0/0:0); NAD; NADH; PA(16:0/16:0); PG(16:0/16:0); PGP(16:0/16:0); Palmityl-CoA; Phosphate; Pyrophosphate; Water

References
PMID 15057822, PMID 22673903, PMID 15489334, PMID 15632090